One subsystem of 1034347.3 (emmamglass/ProbioticsAndWomensHealth), a genome-scale metabolic model of Robertmurraya massiliosenegalensis JC6: 6 reactions and 7 genes.
The model file names no subsystems; reactions are grouped by the subsystem or pathway that their identifiers have in BiGG, VMH, KEGG or MetaCyc, so a group may be only a fragment of its pathway.
Identifiers like apak:AP3564_06715 are KEGG genes, often of other species, which seem to stand in for this genome's matching genes.

- 4-Methylcatechol + O2 → 2-Hydroxy-5-methyl-cis,cis-muconic semialdehyde + H+ in the cytosol. 4-Methylcatechol:oxygen 2,3-oxidoreductase(decyclizing) (EC 1.13.11.2), encoded by apak:AP3564_06715.
- 2-Hydroxy-5-methyl-cis,cis-muconic semialdehyde + H2O + NAD ⇌ 2-Hydroxy-5-methyl-cis,cis-muconate + NADH + 2 H+ in the cytosol. 2-Hydroxy-5-Methyl-Cis,Cis-Muconic Semialdehyde:Nad+ 6-Oxidoreductase (EC 1.2.1.32), encoded by bacq:DOE78_09215.
- 2-Hydroxy-5-methyl-cis,cis-muconate ⇌ 2-Oxo-5-methyl-cis-muconate in the cytosol. 2-Hydroxy-5-Methyl-Cis,Cis-Muconate 2-Oxo-5-Methyl-Cis-Muconate Isomerase (EC 5.3.2.-), encoded by bacq:DOE78_09240 or bmet:BMMGA3_16235.
- 2-Oxo-5-methyl-cis-muconate + H+ → 2-Hydroxy-cis-hex-2,4-dienoate + CO2 in the cytosol. 2-Oxo-5-methyl-cis-muconate carboxy-lyase (EC 4.1.1.77), encoded by spae:E2C16_04465.
- 3-Methylcatechol + O2 → 2-Hydroxy-6-oxo-hept-2,4-dienoate + H+ in the cytosol. 3-Methylcatechol:oxygen 2,3-oxidoreductase(decyclizing) (EC 1.13.11.2), encoded by apak:AP3564_06715.
- NAD + CoA + Propanal ⇌ NADH + H+ + Propionyl-CoA in the cytosol. Propanal:Nad+ Oxidoreductase (Coa-Acylating) (EC 1.2.1.-, 1.2.1.87), encoded by bacq:DOE78_09225 or ptl:AOT13_13035.

Subsystem: Xylene degradation